Primary bile acid biosynthesis in Enorma massiliensis phI
Subsystem of 1118060.3 (emmamglass/ProbioticsAndWomensHealth), a genome-scale metabolic model of Enorma massiliensis phI. It holds 4 reactions and 2 genes.
The model file names no subsystems; reactions are grouped by the subsystem or pathway that their identifiers have in BiGG, VMH, KEGG or MetaCyc, so a group may be only a fragment of its pathway.
Gene identifiers with a prefix, such as btp:D805_0402, appear to be sequence matches in KEGG and can belong to other species.

- Glycochenodeoxycholate + H2O <-> Chenodiol + Glycine in the cytosol. Glycochenodeoxycholate amidohydrolase (EC 3.5.1.24), encoded by btp:D805_0402 or micb:MicB006_2476.
- Glycocholate + H2O <-> Cholate + Glycine in the cytosol. Glycocholate amidohydrolase (EC 3.5.1.24), encoded by btp:D805_0402 or micb:MicB006_2476.
- Taurocholate + H2O <-> Taurine + Cholate in the cytosol. Taurocholate amidohydrolase (EC 3.5.1.24), encoded by btp:D805_0402 or micb:MicB006_2476.
- Taurochenodeoxycholate + H2O <-> Taurine + Chenodiol in the cytosol. chenodeoxycholoyltaurine amidohydrolase (EC 3.5.1.24, 3.5.1.74), encoded by btp:D805_0402 or micb:MicB006_2476.

Genes: btp:D805_0402, micb:MicB006_2476